# Viral life cycle - HIV-1 - Serratia sp. Tan611
KEGG pathway sert03250
Organism: Serratia sp. Tan611 (Prokaryotes > Bacteria > Enterobacteria > Serratia)
Genes are placed on KEGG's reference pathway by orthology. The organism may not use every step.
Only part of this genome's gene assignments is listed here.
Class: Genetic Information Processing > Information processing in viruses

Genes
- ppiA (TAN611_4511): peptidyl-prolyl cis-trans isomerase A (cyclophilin A) [K03767; EC 5.2.1.8]
